One subsystem of blankName (saracardoso/Metabolic_Models), a genome-scale metabolic model of Homo sapiens: 4034 reactions and 586 genes (part 1 of 22).

1. MAR07294
   glucosyl-(alpha-D-mannosyl)6-beta-D-mannosyl-diacetylchitobiosyl-L-asparagine (protein) [endoplasmic reticulum] → glucosyl-(alpha-D-mannosyl)6-beta-D-mannosyl-diacetylchitobiosyl-L-asparagine (protein) [Golgi apparatus]
   MetaNetX MNXR99837

2. MAR07295
   (alpha-D-Glucosyl)3-(alpha-D-mannosyl)8-beta-D-mannosyl-diacetylchitobiosyl-L-asparagine (protein) [endoplasmic reticulum] → (alpha-D-Glucosyl)3-(alpha-D-mannosyl)8-beta-D-mannosyl-diacetylchitobiosyl-L-asparagine (protein) [Golgi apparatus]
   MetaNetX MNXR99853 Closed in the default model.

3. MAR07296
   (alpha-D-Glucosyl)2-(alpha-D-mannosyl)8-beta-D-mannosyl-diacetylchitobiosyl-L-asparagine (protein) [endoplasmic reticulum] → (alpha-D-Glucosyl)2-(alpha-D-mannosyl)8-beta-D-mannosyl-diacetylchitobiosyl-L-asparagine (protein) [Golgi apparatus]
   MetaNetX MNXR99851 Closed in the default model.

4. MAR07297
   (alpha-D-Glucosyl)-(alpha-D-mannosyl)8-beta-D-mannosyl-diacetylchitobiosyl-L-asparagine (protein) [endoplasmic reticulum] → (alpha-D-Glucosyl)-(alpha-D-mannosyl)8-beta-D-mannosyl-diacetylchitobiosyl-L-asparagine (protein) [Golgi apparatus]
   MetaNetX MNXR99840 Closed in the default model.

5. MAR07298
   glucosyl-(alpha-D-mannosyl)7-beta-D-mannosyl-diacetylchitobiosyl-L-asparagine, isoform B (protein) [endoplasmic reticulum] → glucosyl-(alpha-D-mannosyl)7-beta-D-mannosyl-diacetylchitobiosyl-L-asparagine, isoform B (protein) [Golgi apparatus]
   MetaNetX MNXR99838 Closed in the default model.

6. MAR07299
   glucosyl-(alpha-D-mannosyl)7-beta-D-mannosyl-diacetylchitobiosyl-L-asparagine, isoform C (protein) [endoplasmic reticulum] → glucosyl-(alpha-D-mannosyl)7-beta-D-mannosyl-diacetylchitobiosyl-L-asparagine, isoform C (protein) [Golgi apparatus]
   MetaNetX MNXR99839 Closed in the default model.

7. MAR07300
   (alpha-D-mannosyl)7-beta-D-mannosyl-diacetylchitobiosyl-L-asparagine, isoform B (protein) [endoplasmic reticulum] → (alpha-D-mannosyl)7-beta-D-mannosyl-diacetylchitobiosyl-L-asparagine, isoform B (protein) [Golgi apparatus]
   MetaNetX MNXR101323 Closed in the default model.

8. MAR02514
   (4Z,7Z,10Z,13Z,16Z,19Z)-docosahexaenoyl-CoA [cytosol] ⇌ (4Z,7Z,10Z,13Z,16Z,19Z)-docosahexaenoyl-CoA [peroxisome]

9. MAR02412
   (4Z,7Z,10Z,13Z,16Z)-docosapentaenoyl-CoA [cytosol] ⇌ (4Z,7Z,10Z,13Z,16Z)-docosapentaenoyl-CoA [peroxisome]

10. MAR03106
   acetyl-CoA [cytosol] ⇌ acetyl-CoA [peroxisome]

11. MAR03481
   phytanoyl-CoA [cytosol] ⇌ phytanoyl-CoA [peroxisome]
   Genes: SCP2

12. MAR03517
   4(R),8-dimethyl-nonanoyl-CoA [cytosol] ⇌ 4(R),8-dimethyl-nonanoyl-CoA [peroxisome]

13. MAR01619, EC 6.2.1.7
   3alpha,7alpha,12alpha-trihydroxy-5beta-cholestanate [cytosol] ⇌ 3alpha,7alpha,12alpha-trihydroxy-5beta-cholestanate [endoplasmic reticulum]
   Genes: SLC27A5 or SLC27A2
   Evidence: PMID 12543708
   MetaNetX MNXR104803

14. MAR01620, EC 6.2.1.7
   3alpha,7alpha,12alpha-trihydroxy-5beta-cholestanate [cytosol] ⇌ 3alpha,7alpha,12alpha-trihydroxy-5beta-cholestanate [mitochondria]
   Genes: SLC27A5 or SLC27A2
   Evidence: PMID 12543708
   KEGG R04507; MetaNetX MNXR105206, MNXR108935

15. Lipid, Flip-Flop Intracellular Transport, EC 2.3.1.21
   3alpha,7alpha,12alpha-trihydroxy-5beta-cholestanate [mitochondria] → 3alpha,7alpha,12alpha-trihydroxy-5beta-cholestanate [peroxisome]
   Evidence: PMID 12840657
   MetaNetX MNXR104803 Closed in the default model.

16. MAR01622
   3alpha,7alpha,12alpha-trihydroxy-5beta-cholestanate [cytosol] + ATP [cytosol] + H2O [cytosol] → 3alpha,7alpha,12alpha-trihydroxy-5beta-cholestanate [peroxisome] + ADP [cytosol] + H+ [cytosol] + Pi [cytosol]
   Genes: ABCD3
   Evidence: PMID 17173541
   MetaNetX MNXR106326

17. MAR01623
   3alpha,7alpha,12alpha-trihydroxy-5beta-cholestanate [cytosol] → 3alpha,7alpha,12alpha-trihydroxy-5beta-cholestanate [peroxisome] Closed in the default model.

18. MAR01629, EC 1.14.13.95
   25(R)THCA-CoA [cytosol] ⇌ 25(R)THCA-CoA [peroxisome]
   Genes: CYP8B1
   Evidence: PMID 12543708
   MetaNetX MNXR125295

19. MAR01630, EC 1.14.13.95
   25(R)THCA-CoA [cytosol] ⇌ 25(R)THCA-CoA [mitochondria]
   Genes: CYP8B1
   Evidence: PMID 12543708
   MetaNetX MNXR125295

20. MAR01631, EC 1.14.13.95
   25(R)THCA-CoA [cytosol] ⇌ 25(R)THCA-CoA [endoplasmic reticulum]
   Genes: CYP8B1
   Evidence: PMID 12543708
   MetaNetX MNXR125295

21. Postulated Transport Reaction
   25(R)THCA-CoA [endoplasmic reticulum] + ATP [endoplasmic reticulum] + H2O [endoplasmic reticulum] → 25(R)THCA-CoA [peroxisome] + ADP [endoplasmic reticulum] + H+ [endoplasmic reticulum] + Pi [endoplasmic reticulum]
   Evidence: PMID 12543708, 17034878
   MetaNetX MNXR105424 Closed in the default model.

22. MAR01665, EC 6.2.1.7
   cholate [peroxisome] → cholate [cytosol]
   Genes: SLC27A5 or SLC27A2
   Evidence: PMID 12543708
   MetaNetX MNXR125298

23. MAR01850
   cholate [cytosol] → cholate [endoplasmic reticulum]
   Evidence: PMID 15975683
   MetaNetX MNXR105409 Closed in the default model.

24. MAR08658
   ATP [cytosol] + cholate [cytosol] + H2O [cytosol] → ADP [cytosol] + cholate [extracellular] + H+ [cytosol] + Pi [cytosol]
   Genes: ABCB11 or ABCC3
   Rhea 50049, 50048; MetaNetX MNXR96698 Closed in the default model.

25. MAR08659
   cholate [extracellular] + HCO3- [cytosol] → cholate [cytosol] + HCO3- [extracellular]
   Genes: SLCO1A2 or SLCO1B3 or SLCO1B1
   MetaNetX MNXR96695 Closed in the default model.

26. MAR01901
   glutathionyl-leukotriene C4 [cytosol] + HCO3- [cytosol] + serotonin [extracellular] ⇌ glutathionyl-leukotriene C4 [extracellular] + HCO3- [extracellular] + serotonin [cytosol]
   Genes: SLC7A9 or SLCO1A2 or SLCO1B3
   Evidence: PMID 14579113
   MetaNetX MNXR106303

27. MAR06092
   glutathionyl-leukotriene C4 [cytosol] + HCO3- [cytosol] + sulfochenodeoxycholate [extracellular] ⇌ glutathionyl-leukotriene C4 [extracellular] + HCO3- [extracellular] + sulfochenodeoxycholate [cytosol]
   Genes: SLCO1A2 and SLCO1B3
   Evidence: PMID 11076394, 11076396, 14579113
   MetaNetX MNXR106087

28. MAR06108
   bilirubin [extracellular] + glutathionyl-leukotriene C4 [cytosol] + HCO3- [cytosol] ⇌ bilirubin [cytosol] + glutathionyl-leukotriene C4 [extracellular] + HCO3- [extracellular]
   Genes: SLCO1A2 and SLCO1B3
   Evidence: PMID 14579113, 11076396
   MetaNetX MNXR106100

29. MAR06095
   bilirubin [extracellular] + GSH [cytosol] + HCO3- [cytosol] ⇌ bilirubin [cytosol] + GSH [extracellular] + HCO3- [extracellular]
   Genes: SLCO1A2 and SLCO1B3
   Evidence: PMID 11076394, 11076396, 14579113
   MetaNetX MNXR106090

30. MAR04765
   bilirubin [cytosol] ⇌ bilirubin [endoplasmic reticulum]
   Evidence: PMID 12883891, 12856180, 11023036, 1554704, 18021224, 4553030, 793184, 8725559, 8781017, 12739169
   MetaNetX MNXR96262

31. MAR05004
   bilirubin [cytosol] + Na+ [cytosol] → bilirubin [endoplasmic reticulum] + Na+ [endoplasmic reticulum]
   Genes: CP
   Evidence: PMID 11023036, 1554704, 18021224, 4553030, 8725559
   MetaNetX MNXR105407 Closed in the default model.

32. MAR06060
   GSH [cytosol] + HCO3- [cytosol] + lithocholate [extracellular] ⇌ GSH [extracellular] + HCO3- [extracellular] + lithocholate [cytosol]
   Genes: SLCO1A2 and SLCO1B3
   Evidence: PMID 11076394, 11076396, 14579113
   MetaNetX MNXR106040

33. MAR06061
   GSH [cytosol] + HCO3- [cytosol] + taurolithocholate [extracellular] ⇌ GSH [extracellular] + HCO3- [extracellular] + taurolithocholate [cytosol]
   Genes: SLCO1A2 and SLCO1B3
   Evidence: PMID 11076394, 11076396, 14579113
   MetaNetX MNXR106041

34. MAR06063
   GSH [cytosol] + HCO3- [cytosol] + ursodeoxycholate [extracellular] ⇌ GSH [extracellular] + HCO3- [extracellular] + ursodeoxycholate [cytosol]
   Genes: SLCO1A2 and SLCO1B3
   Evidence: PMID 11076394, 11076396, 14579113
   MetaNetX MNXR106043

35. MAR06064
   GSH [cytosol] + HCO3- [cytosol] + tauroursodeoxycholate [extracellular] ⇌ GSH [extracellular] + HCO3- [extracellular] + tauroursodeoxycholate [cytosol]
   Genes: SLCO1A2 and SLCO1B3
   Evidence: PMID 11076394, 11076396, 14579113
   MetaNetX MNXR106044

36. MAR06065
   glycoursodeoxycholate [extracellular] + GSH [cytosol] + HCO3- [cytosol] ⇌ glycoursodeoxycholate [cytosol] + GSH [extracellular] + HCO3- [extracellular]
   Genes: SLCO1A2 and SLCO1B3
   Evidence: PMID 11076394, 11076396, 14579113
   MetaNetX MNXR106045

37. MAR06066
   GSH [cytosol] + HCO3- [cytosol] + sulfoglycolithocholate [extracellular] ⇌ GSH [extracellular] + HCO3- [extracellular] + sulfoglycolithocholate [cytosol]
   Genes: SLCO1A2 and SLCO1B3
   Evidence: PMID 11076394, 11076396, 14579113
   MetaNetX MNXR106046

38. MAR06103
   GSH [cytosol] + HCO3- [cytosol] + leukotriene C4 [extracellular] ⇌ GSH [extracellular] + HCO3- [extracellular] + leukotriene C4 [cytosol]
   Genes: SLCO1B1
   Evidence: PMID 11076394, 11076396, 14579113
   MetaNetX MNXR106095

39. MAR06105
   GSH [cytosol] + HCO3- [cytosol] + thromboxane B2 [extracellular] ⇌ GSH [extracellular] + HCO3- [extracellular] + thromboxane B2 [cytosol]
   Genes: SLCO1B1
   Evidence: PMID 11076394, 11076396, 14579113
   MetaNetX MNXR106097

40. MAR06219
   GSH [cytosol] + HCO3- [cytosol] + LTD4 [extracellular] ⇌ GSH [extracellular] + HCO3- [extracellular] + LTD4 [cytosol]
   Genes: SLCO2A1
   Evidence: PMID 11076394, 11076396, 14579113
   MetaNetX MNXR106211

41. MAR06220
   20-hydroxy-arachidonate [cytosol] + GSH [extracellular] + HCO3- [extracellular] → 20-hydroxy-arachidonate [extracellular] + GSH [cytosol] + HCO3- [cytosol]
   Genes: SLCO2A1
   Evidence: PMID 11076394, 11076396, 14579113
   MetaNetX MNXR106212 Closed in the default model.

42. MAR08771
   ATP [cytosol] + GSH [cytosol] + H2O [cytosol] → ADP [cytosol] + GSH [mitochondria] + H+ [cytosol] + Pi [cytosol]
   Rhea 29792, 29791; MetaNetX MNXR100447 Closed in the default model.

43. MAR06391
   AKG [cytosol] + GSH [mitochondria] ⇌ AKG [mitochondria] + GSH [cytosol]
   Genes: SLC25A11
   Evidence: PMID 15845418
   MetaNetX MNXR106328

44. MAR08022
   AKG [cytosol] + L-2-aminoadipate [mitochondria] ⇌ AKG [mitochondria] + L-2-aminoadipate [cytosol]
   Genes: SLC25A21
   MetaNetX MNXR94780

45. MAR04237
   2-oxoadipate [cytosol] + AKG [mitochondria] → 2-oxoadipate [mitochondria] + AKG [cytosol]
   Genes: SLC25A21
   Evidence: PMID 14598172
   MetaNetX MNXR94819 Closed in the default model.

46. MAR06014
   AKG [cytosol] + pyruvate [extracellular] → AKG [extracellular] + pyruvate [cytosol]
   Genes: SLC16A8 or SLC16A6 or SLC16A7 or SLC16A3 or SLC16A1 or SLC16A4 or SLC16A5
   Evidence: PMID 12739169
   MetaNetX MNXR105995 Closed in the default model.

47. MAR04933
   AKG [extracellular] + Na+ [extracellular] → AKG [cytosol] + Na+ [cytosol]
   Genes: SLC25A19
   Evidence: PMID 11287335, 11327718
   MetaNetX MNXR95660 Closed in the default model.

48. MAR06022
   acetate [extracellular] + AKG [cytosol] → acetate [cytosol] + AKG [extracellular]
   Genes: SLC16A8 or SLC16A6 or SLC16A7 or SLC16A3 or SLC16A1 or SLC16A4 or SLC16A5
   Evidence: PMID 12739169
   MetaNetX MNXR106003 Closed in the default model.

49. MAR06001
   acetate [cytosol] + acetoacetate [extracellular] → acetate [extracellular] + acetoacetate [cytosol]
   Genes: SLC16A8 or SLC16A6 or SLC16A7 or SLC16A3 or SLC16A1 or SLC16A4 or SLC16A5
   Evidence: PMID 12739169
   MetaNetX MNXR105982 Closed in the default model.

50. MAR04934
   acetate [extracellular] + Na+ [extracellular] → acetate [cytosol] + Na+ [cytosol]
   Evidence: PMID 12107270, 12739169, 12829793, 17245649, 18375207, 8476015, 8557697, 9786900
   MetaNetX MNXR95430 Closed in the default model.

51. MAR06015
   acetate [cytosol] + pyruvate [extracellular] ⇌ acetate [extracellular] + pyruvate [cytosol]
   Genes: SLC16A8 or SLC16A6 or SLC16A7 or SLC16A3 or SLC16A1 or SLC16A4 or SLC16A5
   Evidence: PMID 12739169
   MetaNetX MNXR105996

52. MAR04935
   acetate [extracellular] + H+ [extracellular] → acetate [cytosol] + H+ [cytosol]
   Genes: SLC16A8 or SLC16A6 or SLC16A7 or SLC16A3 or SLC16A1 or SLC16A4 or SLC16A5
   Evidence: PMID 12107270, 12739169, 12829793, 17173541, 17245649, 18305372, 18375207, 8476015, 8557697, 9651205, 9786900
   MetaNetX MNXR95429 Closed in the default model.

53. MAR06031
   acetate [cytosol] + formate [extracellular] → acetate [extracellular] + formate [cytosol]
   Genes: SLC16A8 or SLC16A6 or SLC16A7 or SLC16A3 or SLC16A1 or SLC16A4 or SLC16A5
   Evidence: PMID 12739169
   MetaNetX MNXR106012 Closed in the default model.

54. MAR06008
   2-hydroxybutyrate [cytosol] + acetate [extracellular] → 2-hydroxybutyrate [extracellular] + acetate [cytosol]
   Genes: SLC16A8 or SLC16A6 or SLC16A7 or SLC16A3 or SLC16A1 or SLC16A4 or SLC16A5
   Evidence: PMID 12739169
   MetaNetX MNXR105989 Closed in the default model.

55. MAR06012
   2-hydroxybutyrate [cytosol] + butyrate [extracellular] ⇌ 2-hydroxybutyrate [extracellular] + butyrate [cytosol]
   Genes: SLC16A8 or SLC16A6 or SLC16A7 or SLC16A3 or SLC16A1 or SLC16A4 or SLC16A5
   Evidence: PMID 12739169
   MetaNetX MNXR105993

56. MAR06054
   (R)-3-hydroxybutanoate [cytosol] + 2-hydroxybutyrate [extracellular] → (R)-3-hydroxybutanoate [extracellular] + 2-hydroxybutyrate [cytosol]
   Genes: SLC16A8 or SLC16A6 or SLC16A7 or SLC16A3 or SLC16A1 or SLC16A4 or SLC16A5
   Evidence: PMID 12739169
   MetaNetX MNXR106035 Closed in the default model.

57. MAR05018
   (R)-3-hydroxybutanoate [extracellular] + H+ [extracellular] → (R)-3-hydroxybutanoate [cytosol] + H+ [cytosol]
   Genes: SLC16A8 or SLC16A6 or SLC16A7 or SLC16A3 or SLC16A1 or SLC16A4 or SLC16A5
   Evidence: PMID 12739169, 18305372
   MetaNetX MNXR96249 Closed in the default model.

58. MAR06021
   (R)-3-hydroxybutanoate [cytosol] + pyruvate [extracellular] → (R)-3-hydroxybutanoate [extracellular] + pyruvate [cytosol]
   Genes: SLC16A8 or SLC16A6 or SLC16A7 or SLC16A3 or SLC16A1 or SLC16A4 or SLC16A5
   Evidence: PMID 12739169
   MetaNetX MNXR106002 Closed in the default model.

59. MAR06029
   (R)-3-hydroxybutanoate [cytosol] + AKG [extracellular] ⇌ (R)-3-hydroxybutanoate [extracellular] + AKG [cytosol]
   Genes: SLC16A8 or SLC16A6 or SLC16A7 or SLC16A3 or SLC16A1 or SLC16A4 or SLC16A5
   Evidence: PMID 12739169
   MetaNetX MNXR106010

60. MAR06023
   AKG [cytosol] + formate [extracellular] → AKG [extracellular] + formate [cytosol]
   Genes: SLC16A8 or SLC16A6 or SLC16A7 or SLC16A3 or SLC16A1 or SLC16A4 or SLC16A5
   Evidence: PMID 12739169
   MetaNetX MNXR106004 Closed in the default model.

61. MAR05992
   AKG [extracellular] + 3 Na+ [extracellular] → AKG [cytosol] + 3 Na+ [cytosol]
   Genes: SLC13A3
   Evidence: PMID 12739168, 12915942
   MetaNetX MNXR95662 Closed in the default model.

62. MAR06024
   AKG [cytosol] + propanoate [extracellular] → AKG [extracellular] + propanoate [cytosol]
   Genes: SLC16A8 or SLC16A6 or SLC16A7 or SLC16A3 or SLC16A1 or SLC16A4 or SLC16A5
   Evidence: PMID 12739169
   MetaNetX MNXR106005 Closed in the default model.

63. MAR06030
   2-hydroxybutyrate [cytosol] + AKG [extracellular] → 2-hydroxybutyrate [extracellular] + AKG [cytosol]
   Genes: SLC16A8 or SLC16A6 or SLC16A7 or SLC16A3 or SLC16A1 or SLC16A4 or SLC16A5
   Evidence: PMID 12739169
   MetaNetX MNXR106011 Closed in the default model.

64. MAR08075
   2-hydroxybutyrate [extracellular] + H+ [extracellular] → 2-hydroxybutyrate [cytosol] + H+ [cytosol]
   Genes: SLC16A7 or SLC16A3 or SLC16A1
   MetaNetX MNXR94797 Closed in the default model.

65. MAR06006
   2-hydroxybutyrate [cytosol] + acetoacetate [extracellular] → 2-hydroxybutyrate [extracellular] + acetoacetate [cytosol]
   Genes: SLC16A8 or SLC16A6 or SLC16A7 or SLC16A3 or SLC16A1 or SLC16A4 or SLC16A5
   Evidence: PMID 12739169
   MetaNetX MNXR105987 Closed in the default model.

66. MAR06000
   acetoacetate [cytosol] + pyruvate [extracellular] → acetoacetate [extracellular] + pyruvate [cytosol]
   Genes: SLC16A8 or SLC16A6 or SLC16A7 or SLC16A3 or SLC16A1 or SLC16A4 or SLC16A5
   Evidence: PMID 12739169
   MetaNetX MNXR105475 Closed in the default model.

67. MAR04976
   acetoacetate [extracellular] + H+ [extracellular] → acetoacetate [cytosol] + H+ [cytosol]
   Genes: SLC16A8 or SLC16A6 or SLC16A7 or SLC16A3 or SLC16A1 or SLC16A4 or SLC16A5
   Evidence: PMID 12107270, 12739169, 12829793, 17173541, 17245649, 18305372, 18375207, 8476015, 8557697, 9786900
   MetaNetX MNXR95207 Closed in the default model.

68. MAR06002
   acetoacetate [cytosol] + formate [extracellular] → acetoacetate [extracellular] + formate [cytosol]
   Genes: SLC16A8 or SLC16A6 or SLC16A7 or SLC16A3 or SLC16A1 or SLC16A4 or SLC16A5
   Evidence: PMID 12739169
   MetaNetX MNXR105983 Closed in the default model.

69. MAR06004
   acetoacetate [extracellular] + L-lactate [cytosol] → acetoacetate [cytosol] + L-lactate [extracellular]
   Genes: SLC16A8 or SLC16A6 or SLC16A7 or SLC16A3 or SLC16A1 or SLC16A4 or SLC16A5
   Evidence: PMID 12739169
   MetaNetX MNXR105985 Closed in the default model.

70. MAR06003
   acetoacetate [cytosol] + propanoate [extracellular] → acetoacetate [extracellular] + propanoate [cytosol]
   Genes: SLC16A8 or SLC16A6 or SLC16A7 or SLC16A3 or SLC16A1 or SLC16A4 or SLC16A5
   Evidence: PMID 12739169
   MetaNetX MNXR105984 Closed in the default model.

71. MAR06025
   acetoacetate [extracellular] + AKG [cytosol] → acetoacetate [cytosol] + AKG [extracellular]
   Genes: SLC16A8 or SLC16A6 or SLC16A7 or SLC16A3 or SLC16A1 or SLC16A4 or SLC16A5
   Evidence: PMID 12739169
   MetaNetX MNXR106006 Closed in the default model.

72. MAR06005
   acetoacetate [cytosol] + retinoate [extracellular] → acetoacetate [extracellular] + retinoate [cytosol]
   Genes: SLC16A8 or SLC16A6 or SLC16A7 or SLC16A3 or SLC16A1 or SLC16A4 or SLC16A5
   Evidence: PMID 12739169
   MetaNetX MNXR105986 Closed in the default model.

73. MAR06046
   acetoacetate [cytosol] + butyrate [extracellular] ⇌ acetoacetate [extracellular] + butyrate [cytosol]
   Genes: SLC16A8 or SLC16A6 or SLC16A7 or SLC16A3 or SLC16A1 or SLC16A4 or SLC16A5
   Evidence: PMID 12739169
   MetaNetX MNXR106027

74. MAR06047
   (R)-3-hydroxybutanoate [cytosol] + acetoacetate [extracellular] → (R)-3-hydroxybutanoate [extracellular] + acetoacetate [cytosol]
   Genes: SLC16A8 or SLC16A6 or SLC16A7 or SLC16A3 or SLC16A1 or SLC16A4 or SLC16A5
   Evidence: PMID 12739169
   MetaNetX MNXR106028 Closed in the default model.

75. MAR04977
   acetoacetate [cytosol] + H+ [cytosol] → acetoacetate [mitochondria] + H+ [mitochondria]
   Genes: SLC16A1
   Evidence: PMID 12739169, 18305372
   MetaNetX MNXR95207 Closed in the default model.

76. MAR05426
   acetoacetate [cytosol] + pyruvate [mitochondria] ⇌ acetoacetate [mitochondria] + pyruvate [cytosol]
   MetaNetX MNXR105475

77. MAR06016
   formate [cytosol] + pyruvate [extracellular] ⇌ formate [extracellular] + pyruvate [cytosol]
   Genes: SLC16A8 or SLC16A6 or SLC16A7 or SLC16A3 or SLC16A1 or SLC16A4 or SLC16A5
   Evidence: PMID 12739169
   MetaNetX MNXR105997

78. MAR06009
   2-hydroxybutyrate [cytosol] + formate [extracellular] → 2-hydroxybutyrate [extracellular] + formate [cytosol]
   Genes: SLC16A8 or SLC16A6 or SLC16A7 or SLC16A3 or SLC16A1 or SLC16A4 or SLC16A5
   Evidence: PMID 12739169
   MetaNetX MNXR105990 Closed in the default model.

79. MAR06037
   formate [cytosol] + propanoate [extracellular] → formate [extracellular] + propanoate [cytosol]
   Genes: SLC16A8 or SLC16A6 or SLC16A7 or SLC16A3 or SLC16A1 or SLC16A4 or SLC16A5
   Evidence: PMID 12739169
   MetaNetX MNXR106018 Closed in the default model.

80. MAR06038
   formate [extracellular] + L-lactate [cytosol] → formate [cytosol] + L-lactate [extracellular]
   Genes: SLC16A8 or SLC16A6 or SLC16A7 or SLC16A3 or SLC16A1 or SLC16A4 or SLC16A5
   Evidence: PMID 12739169
   MetaNetX MNXR106019 Closed in the default model.

81. MAR06040
   formate [cytosol] + retinoate [extracellular] → formate [extracellular] + retinoate [cytosol]
   Genes: SLC16A8 or SLC16A6 or SLC16A7 or SLC16A3 or SLC16A1 or SLC16A4 or SLC16A5
   Evidence: PMID 12739169
   MetaNetX MNXR106021 Closed in the default model.

82. MAR06039
   butyrate [cytosol] + formate [extracellular] → butyrate [extracellular] + formate [cytosol]
   Genes: SLC16A8 or SLC16A6 or SLC16A7 or SLC16A3 or SLC16A1 or SLC16A4 or SLC16A5
   Evidence: PMID 12739169
   MetaNetX MNXR106020 Closed in the default model.

83. MAR00155
   butyrate [extracellular] → butyrate [cytosol]
   Genes: SLC27A6 or FABP3 or SLC27A1 or CD36 or SLC27A3 or FABP2 or FABP1 or FABP7 or FABP5 or SLC27A4 or FABP6 or FABP4 or FABP12 or FABP9 Closed in the default model.

84. MAR06019
   butyrate [cytosol] + pyruvate [extracellular] ⇌ butyrate [extracellular] + pyruvate [cytosol]
   Genes: SLC16A8 or SLC16A6 or SLC16A7 or SLC16A3 or SLC16A1 or SLC16A4 or SLC16A5
   Evidence: PMID 12739169
   MetaNetX MNXR106000

85. MAR06027
   AKG [cytosol] + butyrate [extracellular] → AKG [extracellular] + butyrate [cytosol]
   Genes: SLC16A8 or SLC16A6 or SLC16A7 or SLC16A3 or SLC16A1 or SLC16A4 or SLC16A5
   Evidence: PMID 12739169
   MetaNetX MNXR106008 Closed in the default model.

86. Transport of Kynurenic Acid
   AKG [cytosol] + 4-hydroxy-2-quinolinecarboxylic acid [extracellular] ⇌ 4-hydroxy-2-quinolinecarboxylic acid [cytosol] + AKG [extracellular]
   Genes: SLC22A8 or SLC22A6

87. Transport of 2-Oxoadipate by Alpha-Ketoglutarate Antiport, EC 3.1.1.4
   2-oxoadipate [cytosol] + AKG [extracellular] → AKG [cytosol] + 2-oxoadipate [extracellular] Closed in the default model.

88. MAR06026
   AKG [cytosol] + L-lactate [extracellular] → AKG [extracellular] + L-lactate [cytosol]
   Genes: SLC16A8 or SLC16A6 or SLC16A7 or SLC16A3 or SLC16A1 or SLC16A4 or SLC16A5
   Evidence: PMID 12739169
   MetaNetX MNXR106007 Closed in the default model.

89. Transport of Homovanillate by Oat3
   AKG [extracellular] + homovanillate [cytosol] → AKG [cytosol] + homovanillate [extracellular]
   Genes: SLC22A8
   Evidence: PMID 11967025, 12679720, 21865262 Closed in the default model.

90. MAR06028
   AKG [cytosol] + retinoate [extracellular] → AKG [extracellular] + retinoate [cytosol]
   Genes: SLC16A8 or SLC16A6 or SLC16A7 or SLC16A3 or SLC16A1 or SLC16A4 or SLC16A5
   Evidence: PMID 12739169
   MetaNetX MNXR106009 Closed in the default model.

91. Transport of 3-Hydroxy-Glutarate, Extracellular, Antiport
   AKG [extracellular] + 3-Hydroxy-Glutarate [cytosol] → AKG [cytosol] + 3-Hydroxy-Glutarate [extracellular]
   Genes: SLC22A8 Closed in the default model.

92. MAR09623
   AKG [cytosol] + dehydroepiandrosterone sulfate [extracellular] → AKG [extracellular] + dehydroepiandrosterone sulfate [cytosol]
   Genes: SLC22A7 or SLC22A11 Closed in the default model.

93. Transport of 2-Hydroxy-Glutarate, Extracellular, Antiport
   AKG [extracellular] + 2-Hydroxy-Glutarate [cytosol] → AKG [cytosol] + 2-Hydroxy-Glutarate [extracellular]
   Genes: SLC22A8 Closed in the default model.

94. MAR09624
   AKG [cytosol] + estrone 3-sulfate [extracellular] → AKG [extracellular] + estrone 3-sulfate [cytosol]
   Genes: SLC22A7 or SLC22A11 Closed in the default model.

95. Transport of Glutarate, Extracellular, Antiport
   AKG [extracellular] + Glutarate [cytosol] → AKG [cytosol] + Glutarate [extracellular]
   Genes: SLC22A8 Closed in the default model.

96. MAR04851
   AKG [cytosol] + succinate [mitochondria] → AKG [mitochondria] + succinate [cytosol]
   Genes: SLC25A10
   Evidence: PMID 14598172, 17173541, 18406340, 10585886, 4424886, 4441366, 5099217, 8329439
   MetaNetX MNXR105393 Closed in the default model.

97. MAR04852
   AKG [cytosol] + malate [mitochondria] ⇌ AKG [mitochondria] + malate [cytosol]
   Genes: SLC25A11
   Evidence: PMID 14598172, 17173541, 18406340, 10585886, 4424886, 4441366, 5099217, 8329439
   MetaNetX MNXR95659

98. MAR06286
   AKG [mitochondria] + citrate [cytosol] + H+ [cytosol] → AKG [cytosol] + citrate [mitochondria] + H+ [mitochondria]
   Genes: SLC25A1
   Evidence: PMID 14598172
   MetaNetX MNXR106262

99. MAR06330
   AKG [cytosol] + Pi [mitochondria] → AKG [mitochondria] + Pi [cytosol]
   Genes: SLC25A10
   Evidence: PMID 14598172, 10585886, 4424886, 4441366, 5099217, 8329439
   MetaNetX MNXR106292 Closed in the default model.

100. MAR06289
   AKG [mitochondria] + H+ [cytosol] + isocitrate [cytosol] → AKG [cytosol] + H+ [mitochondria] + isocitrate [mitochondria]
   Genes: SLC25A1
   Evidence: PMID 14598172
   MetaNetX MNXR106265

101. MAR00713
   AKG [cytosol] + isocitrate [peroxisome] → AKG [peroxisome] + isocitrate [cytosol]
   Genes: HIF1A
   Evidence: PMID 16919238, 14598172, 18406340, 8132483, 16919238, 17173541
   MetaNetX MNXR95658

102. MAR04972
   citrate [cytosol] + isocitrate [mitochondria] ⇌ citrate [mitochondria] + isocitrate [cytosol]
   Genes: SLC25A1
   Evidence: PMID 14598172
   MetaNetX MNXR96755

103. MAR04964
   citrate [mitochondria] + H+ [mitochondria] + malate [cytosol] → citrate [cytosol] + H+ [cytosol] + malate [mitochondria]
   Genes: SLC25A1
   Evidence: PMID 14598172, 18406340, 8132483, 16919238, 17173541
   MetaNetX MNXR96753

104. MAR04971
   citrate [mitochondria] + PEP [cytosol] ⇌ citrate [cytosol] + PEP [mitochondria]
   Genes: SLC25A1
   Evidence: PMID 14598172
   MetaNetX MNXR96754

105. MAR06276
   cis-aconitate [cytosol] + citrate [mitochondria] ⇌ cis-aconitate [mitochondria] + citrate [cytosol]
   Genes: SLC25A1
   Evidence: PMID 14598172
   MetaNetX MNXR106253

106. MAR06277
   cis-aconitate [cytosol] + isocitrate [mitochondria] ⇌ cis-aconitate [mitochondria] + isocitrate [cytosol]
   Genes: SLC25A1
   Evidence: PMID 14598172
   MetaNetX MNXR106254

107. MAR06298
   cis-aconitate [mitochondria] + PEP [cytosol] ⇌ cis-aconitate [cytosol] + PEP [mitochondria]
   Genes: SLC25A1
   Evidence: PMID 14598172
   MetaNetX MNXR106274

108. MAR06293
   AKG [mitochondria] + cis-aconitate [cytosol] + H+ [cytosol] → AKG [cytosol] + cis-aconitate [mitochondria] + H+ [mitochondria]
   Genes: SLC25A1
   Evidence: PMID 14598172
   MetaNetX MNXR106269

109. MAR07797
   AKG [cytosol] → AKG [peroxisome]
   MetaNetX MNXR95663 Closed in the default model.

110. Mitochondrial Carrier (Mc) Tcdb:2.A.29.7.2
   AKG [cytosol] + isocitrate [mitochondria] ⇌ AKG [mitochondria] + isocitrate [cytosol]
   Genes: SLC25A1
   Evidence: PMID 14598172, 16919238, 17173541, 18406340, 8132483
   MetaNetX MNXR95658

111. Mitochondrial Carrier (Mc) Tcdb:2.A.29.7.2
   AKG [cytosol] + citrate [mitochondria] ⇌ AKG [mitochondria] + citrate [cytosol]
   Genes: SLC25A1
   Evidence: PMID 14598172, 16919238, 17173541, 18406340, 8132483
   MetaNetX MNXR95654

112. Mitochondrial Carrier (Mc) Tcdb:2.A.29.7.2
   AKG [cytosol] + cis-aconitate [mitochondria] ⇌ AKG [mitochondria] + cis-aconitate [cytosol]
   Genes: SLC25A1
   Evidence: PMID 14598172, 16919238, 17173541, 18406340, 8132483
   MetaNetX MNXR106258

113. MAR06294
   cis-aconitate [cytosol] + H+ [cytosol] + succinate [mitochondria] → cis-aconitate [mitochondria] + H+ [mitochondria] + succinate [cytosol]
   Genes: SLC25A1
   Evidence: PMID 14598172
   MetaNetX MNXR106270

114. Mitochondrial Carrier (Mc) Tcdb:2.A.29.7.2
   cis-aconitate [mitochondria] + succinate [cytosol] ⇌ cis-aconitate [cytosol] + succinate [mitochondria]
   Genes: SLC25A1
   Evidence: PMID 14598172, 16919238, 17173541, 18406340, 8132483
   MetaNetX MNXR106259

115. MAR06295
   cis-aconitate [cytosol] + H+ [cytosol] + malate [mitochondria] → cis-aconitate [mitochondria] + H+ [mitochondria] + malate [cytosol]
   Genes: SLC25A1
   Evidence: PMID 14598172
   MetaNetX MNXR106271

116. Mitochondrial Carrier (Mc) Tcdb:2.A.29.7.2
   cis-aconitate [mitochondria] + malate [cytosol] ⇌ cis-aconitate [cytosol] + malate [mitochondria]
   Genes: SLC25A1
   Evidence: PMID 14598172, 16919238, 17173541, 18406340, 8132483
   MetaNetX MNXR106260

117. MAR06296
   cis-aconitate [cytosol] + H+ [cytosol] + oxalate [mitochondria] → cis-aconitate [mitochondria] + H+ [mitochondria] + oxalate [cytosol]
   Genes: SLC25A1
   Evidence: PMID 14598172
   MetaNetX MNXR106272

118. Mitochondrial Carrier (Mc) Tcdb:2.A.29.7.2
   cis-aconitate [mitochondria] + oxalate [cytosol] ⇌ cis-aconitate [cytosol] + oxalate [mitochondria]
   Genes: SLC25A1
   Evidence: PMID 14598172, 16919238, 17173541, 18406340, 8132483
   MetaNetX MNXR106261

119. Transport of Cis-Aconitate, Extracellular
   cis-aconitate [cytosol] + 3 Na+ [cytosol] → 3 Na+ [extracellular] + cis-aconitate [extracellular] Closed in the default model.

120. MAR06288
   citrate [cytosol] + H+ [cytosol] + oxalate [mitochondria] → citrate [mitochondria] + H+ [mitochondria] + oxalate [cytosol]
   Genes: SLC25A1
   Evidence: PMID 14598172
   MetaNetX MNXR106264

121. MAR04957
   citrate [mitochondria] → citrate [cytosol] Closed in the default model.

122. MAR06287
   citrate [cytosol] + H+ [cytosol] + succinate [mitochondria] → citrate [mitochondria] + H+ [mitochondria] + succinate [cytosol]
   Genes: SLC25A1
   Evidence: PMID 14598172
   MetaNetX MNXR106263

123. Citrate Transport, Mitochondrial, EC 4.2.1.56
   citrate [cytosol] + malate [mitochondria] ⇌ citrate [mitochondria] + malate [cytosol]
   Genes: SLC25A1
   Evidence: PMID 14598172
   MetaNetX MNXR96753

124. Mitochondrial Carrier (Mc) Tcdb:2.A.29.7.2
   citrate [cytosol] + succinate [mitochondria] ⇌ citrate [mitochondria] + succinate [cytosol]
   Genes: SLC25A1
   Evidence: PMID 14598172, 16919238, 17173541, 18406340, 8132483
   Rhea 28838, 28835; MetaNetX MNXR96752

125. Mitochondrial Carrier (Mc) Tcdb:2.A.29.7.2
   citrate [mitochondria] + oxalate [cytosol] ⇌ citrate [cytosol] + oxalate [mitochondria]
   Genes: SLC25A1
   Evidence: PMID 14598172, 16919238, 17173541, 18406340, 8132483
   MetaNetX MNXR106255

126. MAR06292
   H+ [cytosol] + isocitrate [cytosol] + oxalate [mitochondria] → H+ [mitochondria] + isocitrate [mitochondria] + oxalate [cytosol]
   Genes: SLC25A1
   Evidence: PMID 14598172
   MetaNetX MNXR106268

127. MAR06297
   isocitrate [mitochondria] + PEP [cytosol] ⇌ isocitrate [cytosol] + PEP [mitochondria]
   Genes: SLC25A1
   Evidence: PMID 14598172
   MetaNetX MNXR106273

128. MAR06290
   H+ [cytosol] + isocitrate [cytosol] + succinate [mitochondria] → H+ [mitochondria] + isocitrate [mitochondria] + succinate [cytosol]
   Genes: SLC25A1
   Evidence: PMID 14598172
   MetaNetX MNXR106266

129. Mitochondrial Carrier (Mc) Tcdb:2.A.29.7.2
   isocitrate [mitochondria] + malate [cytosol] ⇌ isocitrate [cytosol] + malate [mitochondria]
   Genes: SLC25A1
   Evidence: PMID 14598172, 16919238, 17173541, 18406340, 8132483
   MetaNetX MNXR101344

130. MAR06291
   H+ [cytosol] + isocitrate [cytosol] + malate [mitochondria] → H+ [mitochondria] + isocitrate [mitochondria] + malate [cytosol]
   Genes: SLC25A1
   Evidence: PMID 14598172
   MetaNetX MNXR106267

131. Mitochondrial Carrier (Mc) Tcdb:2.A.29.7.2
   isocitrate [mitochondria] + succinate [cytosol] ⇌ isocitrate [cytosol] + succinate [mitochondria]
   Genes: SLC25A1
   Evidence: PMID 14598172, 16919238, 17173541, 18406340, 8132483
   MetaNetX MNXR106256

132. MAR06986
   isocitrate [cytosol] ⇌ isocitrate [peroxisome]

133. Mitochondrial Carrier (Mc) Tcdb:2.A.29.7.2
   isocitrate [mitochondria] + oxalate [cytosol] ⇌ isocitrate [cytosol] + oxalate [mitochondria]
   Genes: SLC25A1
   Evidence: PMID 14598172, 16919238, 17173541, 18406340, 8132483
   MetaNetX MNXR106257

134. Transport of Isocitrate
   isocitrate [extracellular] ⇌ isocitrate [cytosol]

135. MAR04854
   fumarate [cytosol] + succinate [mitochondria] → fumarate [mitochondria] + succinate [cytosol]
   Genes: SLC25A10
   Evidence: PMID 14598172, 17173541, 18406340, 10585886, 4424886, 4441366, 5099217, 8329439
   Rhea 29326, 29323; MetaNetX MNXR104633 Closed in the default model.

136. MAR04855
   fumarate [cytosol] + malate [mitochondria] ⇌ fumarate [mitochondria] + malate [cytosol]
   Genes: SLC25A11
   Evidence: PMID 14598172, 17173541, 18406340, 10585886, 4424886, 4441366, 5099217, 8329439
   MetaNetX MNXR105394

137. MAR04865
   malate [cytosol] + Pi [mitochondria] → malate [mitochondria] + Pi [cytosol]
   Genes: SLC25A10
   Evidence: PMID 14598172, 10585886, 4424886, 4441366, 5099217, 8329439
   MetaNetX MNXR101374 Closed in the default model.

138. MAR03949
   malate [mitochondria] + OAA [cytosol] → malate [cytosol] + OAA [mitochondria]
   MetaNetX MNXR101346 Closed in the default model.

139. MAR04867
   malate [cytosol] + sulfate [mitochondria] → malate [mitochondria] + sulfate [cytosol]
   Genes: SLC25A10
   Evidence: PMID 14598172, 10585886, 4424886, 4441366, 5099217, 8329439
   MetaNetX MNXR101349 Closed in the default model.

140. MAR01913
   2 ATP [cytosol] + 2 H2O [cytosol] + sulfate [cytosol] → 2 ADP [cytosol] + 2 H+ [cytosol] + 2 Pi [cytosol] + sulfate [extracellular]
   Evidence: PMID 15297262
   MetaNetX MNXR105437 Closed in the default model.

141. MAR01914
   HCO3- [cytosol] + sulfate [extracellular] → HCO3- [extracellular] + sulfate [cytosol]
   Genes: SLC26A3 or SLC26A8 or SLC26A1 or SLC26A7 or SLC26A2 or SLC26A9 or SLC26A11
   Evidence: PMID 12759755 Closed in the default model.

142. MAR04435
   HCO3- [cytosol] + histamine [extracellular] + S-glutathionyl-ethacrynic acid [cytosol] ⇌ HCO3- [extracellular] + histamine [cytosol] + S-glutathionyl-ethacrynic acid [extracellular]
   Genes: SLCO1A2 and SLCO1B3
   Evidence: PMID 14579113
   MetaNetX MNXR106299

143. MAR06111
   glutathionyl-leukotriene C4 [cytosol] + HCO3- [cytosol] + thyroxine [extracellular] ⇌ glutathionyl-leukotriene C4 [extracellular] + HCO3- [extracellular] + thyroxine [cytosol]
   Genes: SLCO1A2 and SLCO1B3
   Evidence: PMID 14579113, 11076396
   MetaNetX MNXR106103

144. MAR06142
   20-hydroxy-arachidonate [cytosol] + glutathionyl-leukotriene C4 [extracellular] + HCO3- [extracellular] → 20-hydroxy-arachidonate [extracellular] + glutathionyl-leukotriene C4 [cytosol] + HCO3- [cytosol]
   Genes: SLCO1B1
   Evidence: PMID 14579113, 11076396
   MetaNetX MNXR106133 Closed in the default model.

145. MAR01898
   glutathionyl-leukotriene C4 [cytosol] + HCO3- [cytosol] + noradrenaline [extracellular] → glutathionyl-leukotriene C4 [extracellular] + HCO3- [extracellular] + noradrenaline [cytosol]
   Genes: SLC7A9 or SLCO1A2 or SLCO1B3
   Evidence: PMID 14579113
   MetaNetX MNXR106300 Closed in the default model.

146. MAR06196
   glutathionyl-leukotriene C4 [cytosol] + HCO3- [cytosol] + prostaglandin F1alpha [extracellular] ⇌ glutathionyl-leukotriene C4 [extracellular] + HCO3- [extracellular] + prostaglandin F1alpha [cytosol]
   Genes: SLCO1B1
   Evidence: PMID 14579113, 11076396
   MetaNetX MNXR106187

147. MAR06134
   dehydroepiandrosterone sulfate [extracellular] + HCO3- [cytosol] + S-glutathionyl-2-4-dinitrobenzene [cytosol] ⇌ dehydroepiandrosterone sulfate [cytosol] + HCO3- [extracellular] + S-glutathionyl-2-4-dinitrobenzene [extracellular]
   Genes: SLCO1B1
   Evidence: PMID 14579113, 11076396
   MetaNetX MNXR106125

148. MAR07951
   dehydroepiandrosterone sulfate [cytosol] → dehydroepiandrosterone sulfate [endoplasmic reticulum]
   MetaNetX MNXR97401 Closed in the default model.

149. Dhea Transport by ABCa11
   ATP [cytosol] + dehydroepiandrosterone sulfate [cytosol] + H2O [cytosol] → ADP [cytosol] + dehydroepiandrosterone sulfate [extracellular] + H+ [cytosol] + Pi [cytosol]
   Genes: ABCC11 Closed in the default model.

150. MAR06133
   dehydroepiandrosterone sulfate [extracellular] + glutathionyl-leukotriene C4 [cytosol] + HCO3- [cytosol] → dehydroepiandrosterone sulfate [cytosol] + glutathionyl-leukotriene C4 [extracellular] + HCO3- [extracellular]
   Genes: SLCO1B1
   Evidence: PMID 14579113, 11076396
   MetaNetX MNXR106124 Closed in the default model.

151. MAR06143
   20-hydroxy-arachidonate [cytosol] + HCO3- [extracellular] + S-glutathionyl-2-4-dinitrobenzene [extracellular] → 20-hydroxy-arachidonate [extracellular] + HCO3- [cytosol] + S-glutathionyl-2-4-dinitrobenzene [cytosol]
   Genes: SLCO1B1
   Evidence: PMID 14579113, 11076396
   MetaNetX MNXR106134 Closed in the default model.

152. MAR01878
   HCO3- [cytosol] + taurocholate [extracellular] → HCO3- [extracellular] + taurocholate [cytosol]
   Genes: SLCO1A2 or SLCO4A1 or SLCO1B3 or SLCO1B1
   MetaNetX MNXR104742 Closed in the default model.

153. MAR06144
   20-hydroxy-arachidonate [cytosol] + HCO3- [extracellular] + S-glutathionyl-ethacrynic acid [extracellular] → 20-hydroxy-arachidonate [extracellular] + HCO3- [cytosol] + S-glutathionyl-ethacrynic acid [cytosol]
   Genes: SLCO1B1
   Evidence: PMID 14579113, 11076396
   MetaNetX MNXR106135 Closed in the default model.

154. MAR01899
   HCO3- [cytosol] + noradrenaline [extracellular] + S-glutathionyl-2-4-dinitrobenzene [cytosol] → HCO3- [extracellular] + noradrenaline [cytosol] + S-glutathionyl-2-4-dinitrobenzene [extracellular]
   Genes: SLC7A9 or SLCO1A2 or SLCO1B3
   Evidence: PMID 14579113
   MetaNetX MNXR106301 Closed in the default model.

155. MAR06167
   HCO3- [cytosol] + prostaglandin A2 [extracellular] + S-glutathionyl-2-4-dinitrobenzene [cytosol] ⇌ HCO3- [extracellular] + prostaglandin A2 [cytosol] + S-glutathionyl-2-4-dinitrobenzene [extracellular]
   Genes: SLCO1B1
   Evidence: PMID 14579113, 11076396
   MetaNetX MNXR106158

156. MAR06194
   HCO3- [cytosol] + prostaglandin E3 [extracellular] + S-glutathionyl-2-4-dinitrobenzene [cytosol] ⇌ HCO3- [extracellular] + prostaglandin E3 [cytosol] + S-glutathionyl-2-4-dinitrobenzene [extracellular]
   Genes: SLCO1B1
   Evidence: PMID 14579113, 11076396
   MetaNetX MNXR106185

157. MAR06223
   GSH [cytosol] + HCO3- [cytosol] + leukotriene F4 [extracellular] ⇌ GSH [extracellular] + HCO3- [extracellular] + leukotriene F4 [cytosol]
   Genes: SLCO2A1
   Evidence: PMID 11076394, 11076396, 14579113
   MetaNetX MNXR106215

Subsystem: Transport reactions